transport_rxns (Halo-GEM): genome-scale metabolic model of an organism that the file does not name

The model has 132 reactions, 20 metabolites and 236 genes. Metabolites by compartment: compartment s 20.
The model file names no subsystems; reactions are grouped by the subsystem or pathway that their identifiers have in BiGG, VMH, KEGG or MetaCyc, so a group may be only a fragment of its pathway.

Subsystems (reactions, genes):
- Reactions with no subsystem: 121, 220
- peptidoglycan biosynthesis I (meso-diaminopimelate containing): 1, 1
- L-glutamate degradation V (via hydroxyglutarate): 1, 1
- ATP biosynthesis: 1, 5
- Amino sugar and nucleotide sugar metabolism: 1, 1
- nitrate reduction I (denitrification): 1, 1
- peptidoglycan recycling II: 1, 1
- molybdenum cofactor biosynthesis: 1, 6
- chitin derivatives degradation: 1, 1
- poly(ribitol phosphate) wall teichoic acid biosynthesis I (B. subtilis): 1, 1
- oleandomycin activation/inactivation: 1, 4
- NAD phosphorylation and dephosphorylation: 1, 2